De Novo Triacylglycerol Biosynthesis TG(16:1(9Z)/20:4(8Z,11Z,14Z,17Z)/24:1(15Z)) (SMP0074491, PW075507)

Organism: Bos taurus
Category: Metabolic

Summary
A triglyceride (TG, triacylglycerol, TAG, or triacylglyceride) is an ester derived from glycerol and three fatty acids. Triglycerides are the main constituents of body fat in humans and other animals, as well as vegetable fat. They are also present in the blood to enable the bidirectional transference of adipose fat and blood glucose from the liver, and are a major component of human skin oils (Wikipedia). De novo biosynthesis of triglycerides is also known as the phosphatidic acid pathway, and it is mainly associated with the liver and adipose tissue. All membrane-localized enzymes are coloured dark green in the image. First, dihydroxyacetone phosphate (or glycerone phosphate) from glycolysis is used by the cytosolic enzyme glycerol-3-phosphate dehydrogenase [NAD(+)] to synthesize sn-glycerol 3-phosphate. Second, the mitochondrial outer membrane enzyme glycerol-3-phosphate acyltransferase esterifies an acyl-group to the sn-1 position of sn-glycerol 3-phosphate to form 1-acyl-sn-glycerol 3-phosphate (lysophosphatidic acid or LPA). The next three steps are localized to the endoplasmic reticulum membrane. The enzyme 1-acyl-sn-glycerol-3-phosphate acyltransferase converts LPA into phosphatidic acid (1,2-diacyl-sn-glycerol 3-phosphate) by esterifying an acyl-group to the sn-2 position of the glycerol backbone. Next, magnesium-dependent phosphatidate phosphatase catalyzes the conversion of phosphatidic acid into diacylglycerol. Last, the enzyme diacylglycerol O-acyltransferase synthesizes triacylglycerol from diacylglycerol and a fatty acyl-CoA.

Proteins
Glycerol-3-phosphate dehydrogenase [NAD(+)], cytoplasmic (GPD1, Q5EA88); Dihydroxyacetone phosphate acyltransferase (GNPAT, A4IF87); Lipin 1 (LPIN1, E1BPE8); Diacylglycerol O-acyltransferase 1 (DGAT1, Q8MK44); 1-acyl-sn-glycerol-3-phosphate acyltransferase alpha (AGPAT1, Q95JH2)

Metabolites
Coenzyme A; DG(16:1(9Z)/20:4(8Z,11Z,14Z,17Z)/0:0); Dihydroxyacetone phosphate; Eicosatetraenoyl-CoA; Glycerol 3-phosphate; Hydrogen Ion; LPA(16:1(9Z)/0:0); NAD; NADH; Nervonoyl-CoA; PA(16:1(9Z)/20:4(8Z,11Z,14Z,17Z)); Palmitoleyl-CoA; Phosphate; TG(16:1(9Z)/20:4(8Z,11Z,14Z,17Z)/24:1(15Z)); Water

Steps
1. NADH + Dihydroxyacetone phosphate + Hydrogen Ion => NAD + Glycerol 3-phosphate; enzyme: Glycerol-3-phosphate dehydrogenase [NAD(+)], cytoplasmic (GPD1)
2. Palmitoleyl-CoA + Glycerol 3-phosphate => Coenzyme A + LPA(16:1(9Z)/0:0); enzyme: Dihydroxyacetone phosphate acyltransferase (GNPAT)
3. Transport: LPA(16:1(9Z)/0:0) [Mitochondrial Outer Membrane] => LPA(16:1(9Z)/0:0) [Endoplasmic Reticulum Membrane]
4. LPA(16:1(9Z)/0:0) + Eicosatetraenoyl-CoA => Coenzyme A + PA(16:1(9Z)/20:4(8Z,11Z,14Z,17Z)); enzyme: 1-acyl-sn-glycerol-3-phosphate acyltransferase alpha (AGPAT1)
5. Water + PA(16:1(9Z)/20:4(8Z,11Z,14Z,17Z)) => DG(16:1(9Z)/20:4(8Z,11Z,14Z,17Z)/0:0) + Phosphate; enzyme: Lipin 1 (LPIN1)
6. Nervonoyl-CoA + DG(16:1(9Z)/20:4(8Z,11Z,14Z,17Z)/0:0) => Coenzyme A + TG(16:1(9Z)/20:4(8Z,11Z,14Z,17Z)/24:1(15Z)); enzyme: Diacylglycerol O-acyltransferase 1 (DGAT1)

Linked pathways
Glycolysis via Dihydroxyacetone phosphate